# Metabolic pathways - Hydrocurvibacter mobilis (part 3 of 3)
KEGG pathway hmz01100
Organism: Hydrocurvibacter mobilis (Prokaryotes > Bacteria > Campylobacterota > Hydrocurvibacte)
Genes are placed on KEGG's reference pathway by orthology. The organism may not use every step.
Only part of this genome's gene assignments is listed here.

[Further reactions]
  O-Phospho-4-hydroxy-L-threonine <=> 2-Amino-3-oxo-4-phosphonooxybutyrate. O-Phospho-4-hydroxy-L-threonine + NAD+ <=> 2-Amino-3-oxo-4-phosphonooxybutyrate + NADH + H+ (R05681, EC 1.1.1.262). Catalysed by 4-hydroxythreonine-4-phosphate dehydrogenase: pdxA (WCX87_04685).
  2-Amino-3-oxo-4-phosphonooxybutyrate <=> 3-Amino-2-oxopropyl phosphate. 2-Amino-3-oxo-4-phosphonooxybutyrate <=> 3-Amino-2-oxopropyl phosphate + CO2 (R07406, EC 1.1.1.262). Catalysed by 4-hydroxythreonine-4-phosphate dehydrogenase: pdxA.
  IMP <=> Inosine. IMP + H2O <=> Inosine + Orthophosphate (R01126, EC 3.1.3.5). Catalysed by 5'/3'-nucleotidase: surE (WCX87_02745).
  AMP <=> Adenosine. AMP + H2O <=> Adenosine + Orthophosphate (R00183, EC 3.1.3.5). Catalysed by 5'/3'-nucleotidase: surE.
  N-Carbamoyl-L-aspartate <=> (S)-Dihydroorotate. (S)-Dihydroorotate + H2O <=> N-Carbamoyl-L-aspartate (R01993, EC 3.5.2.3). Catalysed by dihydroorotase: WCX87_06755.
  Orotate + 5-Phospho-alpha-D-ribose 1-diphosphate <=> Orotidine 5'-phosphate. Orotidine 5'-phosphate + Diphosphate <=> Orotate + 5-Phospho-alpha-D-ribose 1-diphosphate (R01870, EC 2.4.2.10). Catalysed by orotate phosphoribosyltransferase: pyrE (WCX87_11235).
  Orotidine 5'-phosphate <=> UMP. Orotidine 5'-phosphate <=> UMP + CO2 (R00965, EC 4.1.1.23). Catalysed by orotidine-5'-phosphate decarboxylase: pyrF (WCX87_08370).
  7,8-Diaminononanoate <=> Dethiobiotin. ATP + 7,8-Diaminononanoate + CO2 <=> ADP + Orthophosphate + Dethiobiotin (R03182, EC 6.3.3.3). Catalysed by dethiobiotin synthetase: bioD (WCX87_02890).
  L-Threonine <=> 2-Oxobutanoate. L-Threonine <=> 2-Oxobutanoate + Ammonia (R00996, EC 4.3.1.19). Catalysed by threonine dehydratase: ilvA (WCX87_05915).
  dTMP <=> dTDP. ATP + dTMP <=> ADP + dTDP (R02094, EC 2.7.4.9). Catalysed by dTMP kinase: tmk (WCX87_05860).
  dTDP <=> dTTP. ATP + dTDP <=> ADP + dTTP (R02093, EC 2.7.4.6). Catalysed by nucleoside-diphosphate kinase: ndk.
  3-[(1-Carboxyvinyl)oxy]benzoate <=> 6-Amino-6-deoxyfutalosine. S-Adenosyl-L-methionine + 3-[(1-Carboxyvinyl)oxy]benzoate + H2O <=> 6-Amino-6-deoxyfutalosine + L-Methionine + HCO3- (R10667, EC 2.5.1.120). Catalysed by aminodeoxyfutalosine synthase: mqnE (WCX87_03470).
  Dehypoxanthine futalosine <=> Cyclic dehypoxanthine futalosine. Dehypoxanthine futalosine + S-Adenosyl-L-methionine <=> Cyclic dehypoxanthine futalosine + 5'-Deoxyadenosine + L-Methionine (R08588, EC 1.21.98.1). Catalysed by cyclic dehypoxanthinyl futalosine synthase: WCX87_01250.
  Indoleglycerol phosphate <=> L-Tryptophan. L-Serine + Indoleglycerol phosphate <=> L-Tryptophan + D-Glyceraldehyde 3-phosphate + H2O (R02722, EC 4.2.1.20). Catalysed by tryptophan synthase alpha chain: trpA.
  (2R)-3-Sulfolactate <=> 3-Sulfopyruvate. (2R)-3-Sulfolactate + NAD+ <=> 3-Sulfopyruvate + NADH + H+ (R07136, EC 1.1.1.37). Catalysed by malate dehydrogenase: mdh.
  L-Tyrosine <=> 3-(4-Hydroxyphenyl)pyruvate. L-Tyrosine + 2-Oxoglutarate <=> 3-(4-Hydroxyphenyl)pyruvate + L-Glutamate (R00734, EC 2.6.1.1, 2.6.1.9). Catalysed by aspartate aminotransferase: WCX87_05880; histidinol-phosphate aminotransferase: hisC.
  O-Phospho-L-homoserine <=> L-Threonine. O-Phospho-L-homoserine + H2O <=> L-Threonine + Orthophosphate (R01466, EC 4.2.3.1). Catalysed by threonine synthase: thrC (WCX87_06870).
  Dephospho-CoA <=> CoA. ATP + Dephospho-CoA <=> ADP + CoA (R00130, EC 2.7.1.24). Catalysed by dephospho-CoA kinase: coaE (WCX87_10835).
  GTP <=> (8S)-3',8-Cyclo-7,8-dihydroguanosine 5'-triphosphate. GTP + S-Adenosyl-L-methionine + Reduced acceptor <=> (8S)-3',8-Cyclo-7,8-dihydroguanosine 5'-triphosphate + 5'-Deoxyadenosine + L-Methionine + Acceptor (R09394, EC 4.1.99.22). Catalysed by GTP 3',8-cyclase: moaA (WCX87_10100).
  (8S)-3',8-Cyclo-7,8-dihydroguanosine 5'-triphosphate <=> Precursor Z. (8S)-3',8-Cyclo-7,8-dihydroguanosine 5'-triphosphate + H2O <=> Precursor Z + Diphosphate (R11372, EC 4.6.1.17). Catalysed by cyclic pyranopterin monophosphate synthase: moaC (WCX87_10710).
  Molybdopterin <=> Adenylated molybdopterin. ATP + Molybdopterin <=> Diphosphate + Adenylated molybdopterin (R09726, EC 2.7.7.75). Catalysed by molybdopterin adenylyltransferase: mog (WCX87_04735).
  L-Serine <=> Pyruvate. L-Serine <=> Pyruvate + Ammonia (R00220, EC 4.3.1.19). Catalysed by threonine dehydratase: ilvA.
  8-Amino-7-(carboxyamino)nonanoate <=> Dethiobiotin. 8-Amino-7-(carboxyamino)nonanoate + ATP <=> Dethiobiotin + ADP + Orthophosphate (R12934, EC 6.3.3.3). Catalysed by dethiobiotin synthetase: bioD.
  UDP-2-acetamido-2-deoxy-alpha-D-ribo-hex-3-uluronate <=> UDP-2-acetamido-3-amino-2,3-dideoxy-alpha-D-glucuronate. UDP-2-acetamido-2-deoxy-alpha-D-ribo-hex-3-uluronate + L-Glutamate <=> UDP-2-acetamido-3-amino-2,3-dideoxy-alpha-D-glucuronate + 2-Oxoglutarate (R10141, EC 2.6.1.98). Catalysed by UDP-2-acetamido-2-deoxy-ribo-hexuluronate aminotransferase: WCX87_06765.
  L-Arginine <=> Agmatine. L-Arginine <=> Agmatine + CO2 (R00566, EC 4.1.1.19). Catalysed by arginine decarboxylase: speA (WCX87_05870).
  L-Glutamate <=> L-Glutamyl 5-phosphate. ATP + L-Glutamate <=> ADP + L-Glutamyl 5-phosphate (R00239, EC 2.7.2.11). Catalysed by glutamate 5-kinase: proB (WCX87_03915), proB (WCX87_07275).
  (R)-2-Methylmalate <=> 2-Methylmaleate. (R)-2-Methylmalate <=> 2-Methylmaleate + H2O (R03896, EC 4.2.1.35). Catalysed by 3-isopropylmalate/(R)-2-methylmalate dehydratase large subunit: leuC.
  2-Methylmaleate <=> D-erythro-3-Methylmalate. 2-Methylmaleate + H2O <=> D-erythro-3-Methylmalate (R03898, EC 4.2.1.35). Catalysed by 3-isopropylmalate/(R)-2-methylmalate dehydratase large subunit: leuC.
  D-erythro-3-Methylmalate <=> 2-Oxobutanoate. 2-Oxobutanoate + CO2 + NADH + H+ <=> D-erythro-3-Methylmalate + NAD+ (R00994, EC 1.1.1.85). Catalysed by 3-isopropylmalate dehydrogenase: leuB.
  UDP-alpha-D-galactose <=> UDP-glucose. UDP-glucose <=> UDP-alpha-D-galactose (R00291, EC 5.1.3.2). Catalysed by UDP-glucose 4-epimerase: galE (WCX87_03480).
  GMP <=> Guanosine. GMP + H2O <=> Guanosine + Orthophosphate (R01227, EC 3.1.3.5). Catalysed by 5'/3'-nucleotidase: surE.
  O-Phospho-L-serine <=> L-Serine. O-Phospho-L-serine + H2O <=> L-Serine + Orthophosphate (R00582, EC 3.1.3.3). Catalysed by phosphoserine phosphatase: serB (WCX87_08725).
  Chorismate <=> Prephenate (R01715, EC 5.4.99.5). Catalysed by chorismate mutase / prephenate dehydratase: pheA (WCX87_02960).
  Prephenate <=> Phenylpyruvate. Prephenate <=> Phenylpyruvate + H2O + CO2 (R01373, EC 4.2.1.51). Catalysed by chorismate mutase / prephenate dehydratase: pheA.
  Phenylpyruvate <=> L-Phenylalanine. L-Phenylalanine + 2-Oxoglutarate <=> Phenylpyruvate + L-Glutamate (R00694, EC 2.6.1.1, 2.6.1.9). Catalysed by aspartate aminotransferase: WCX87_05880; histidinol-phosphate aminotransferase: hisC.
  Isocitrate <=> Citrate. Citrate <=> Isocitrate (R01324, EC 4.2.1.3). Catalysed by aconitate hydratase 2 / 2-methylisocitrate dehydratase: acnB.
  Phosphatidate <=> CDP-diacylglycerol. CTP + Phosphatidate <=> Diphosphate + CDP-diacylglycerol (R01799, EC 2.7.7.41). Catalysed by phosphatidate cytidylyltransferase: WCX87_10520.
  L-Arogenate <=> L-Phenylalanine. L-Arogenate <=> L-Phenylalanine + H2O + CO2 (R00691, EC 4.2.1.51). Catalysed by chorismate mutase / prephenate dehydratase: pheA.
  Ubiquinone + NADH + H+ => Ubiquinol + NAD+. Ubiquinone + NADH + H+ + 4 H+ <=> Ubiquinol + NAD+ + 4 H+ (R11945, EC 7.1.1.2). Catalysed by NADH-quinone oxidoreductase subunit D: nuoD (WCX87_01350); NADH-quinone oxidoreductase subunit H: nuoH (WCX87_01375); NADH-quinone oxidoreductase subunit K: nuoK (WCX87_01390); NADH-quinone oxidoreductase subunit L: nuoL (WCX87_01395); NADH-quinone oxidoreductase subunit N: nuoN (WCX87_01405).
  D-Ribose 5-phosphate <=> 5-Phospho-alpha-D-ribose 1-diphosphate. ATP + D-Ribose 5-phosphate <=> AMP + 5-Phospho-alpha-D-ribose 1-diphosphate (R01049, EC 2.7.6.1). Catalysed by ribose-phosphate pyrophosphokinase: WCX87_08905.
  Thiosulfate <=> Sulfate. Thiosulfate + 5 H2O + 8 Ferricytochrome c <=> 2 Sulfate + 8 Ferrocytochrome c + 10 H+ (R10151). Catalysed by L-cysteine S-thiosulfotransferase: soxA (WCX87_09995); S-sulfosulfanyl-L-cysteine sulfohydrolase: soxB (WCX87_10000); sulfane dehydrogenase subunit SoxC: soxC (WCX87_10740); sulfur-oxidizing protein SoxZ: soxZ (WCX87_09990), soxZ (WCX87_10755).
  3-Oxostearoyl-[acp] <=> (3R)-3-Hydroxyoctadecanoyl-[acyl-carrier protein]. 3-Oxostearoyl-[acp] + NADPH + H+ <=> (3R)-3-Hydroxyoctadecanoyl-[acyl-carrier protein] + NADP+ (R07763, EC 1.1.1.100). Catalysed by 3-oxoacyl-[acyl-carrier protein] reductase: fabG.
  (2E)-Octadecenoyl-[acp] <=> Octadecanoyl-[acyl-carrier protein]. (2E)-Octadecenoyl-[acp] + NADH + H+ <=> Octadecanoyl-[acyl-carrier protein] + NAD+ (R07765, EC 1.3.1.9). Catalysed by enoyl-[acyl-carrier protein] reductase I: fabI.
  CoA <=> Acyl-carrier protein. CoA + Apo-[acyl-carrier protein] <=> Adenosine 3',5'-bisphosphate + Acyl-carrier protein (R01625, EC 2.7.8.7). Catalysed by holo-[acyl-carrier protein] synthase: acpS (WCX87_07000).
  Propanoyl-CoA <=> Propanoyl phosphate. Propanoyl-CoA + Orthophosphate <=> Propanoyl phosphate + CoA (R00921, EC 2.3.1.8). Catalysed by phosphate acetyltransferase: pta.
  L-Glutamate <=> L-Glutamine. L-Glutamine + H2O <=> L-Glutamate + Ammonia (R00256, EC 3.5.1.2, 6.3.5.5). Catalysed by carbamoyl-phosphate synthase large subunit: carB; carbamoyl-phosphate synthase small subunit: carA; phosphoribosylformylglycinamidine synthase subunit PurQ / glutaminase: purQ.
  L-Glutamate <=> D-Glutamate (R00260, EC 5.1.1.3). Catalysed by glutamate racemase: murI (WCX87_02675).
  2-Oxoglutarate <=> L-Glutamate. 2 L-Glutamate + NADP+ <=> L-Glutamine + 2-Oxoglutarate + NADPH + H+ (R00114, EC 1.4.1.13). Catalysed by glutamate synthase (NADPH) large chain: gltB; glutamate synthase (NADPH) small chain: WCX87_06715.
  2-Hydroxy-3-oxopropanoate <=> 2-Dehydro-3-deoxy-D-glucarate. 2-Hydroxy-3-oxopropanoate + Pyruvate <=> 2-Dehydro-3-deoxy-D-glucarate (R03277, EC 4.1.2.20). Catalysed by 2-dehydro-3-deoxyglucarate aldolase: WCX87_03570.
  (4R)-4-Hydroxy-2-oxoglutarate <=> L-erythro-4-Hydroxyglutamate. L-erythro-4-Hydroxyglutamate + 2-Oxoglutarate <=> (4R)-4-Hydroxy-2-oxoglutarate + L-Glutamate (R05052, EC 2.6.1.1). Catalysed by aspartate aminotransferase: WCX87_05880.
  Acetate <=> Acetyl adenylate. ATP + Acetate <=> Diphosphate + Acetyl adenylate (R00316, EC 6.2.1.1). Catalysed by acetyl-CoA synthetase: acs.
  Acetyl adenylate <=> Acetyl-CoA. Acetyl adenylate + CoA <=> AMP + Acetyl-CoA (R00236, EC 6.2.1.1). Catalysed by acetyl-CoA synthetase: acs.
  L-Cysteate <=> 3-Sulfopyruvate. L-Cysteate + 2-Oxoglutarate <=> 3-Sulfopyruvate + L-Glutamate (R02433, EC 2.6.1.1). Catalysed by aspartate aminotransferase: WCX87_05880.
  3-Sulfinylpyruvate <=> 3-Sulfino-L-alanine. 3-Sulfino-L-alanine + 2-Oxoglutarate <=> 3-Sulfinylpyruvate + L-Glutamate (R02619, EC 2.6.1.1). Catalysed by aspartate aminotransferase: WCX87_05880.
  Mercaptopyruvate <=> L-Cysteine. L-Cysteine + 2-Oxoglutarate <=> Mercaptopyruvate + Glutamate (R00896, EC 2.6.1.1). Catalysed by aspartate aminotransferase: WCX87_05880.
  Phosphoenolpyruvate <=> Pyruvate. Nucleoside triphosphate + Pyruvate <=> NDP + Phosphoenolpyruvate (R02320, EC 2.7.1.40). Catalysed by pyruvate kinase: pyk.
  Oxaloacetate <=> L-Aspartate. L-Aspartate + H2O + Oxygen <=> Oxaloacetate + Ammonia + Hydrogen peroxide (R00357, EC 1.4.3.16). Catalysed by L-aspartate oxidase: nadB.
  D-Glutamate <=> D-Glutamine. D-Glutamine + H2O <=> D-Glutamate + Ammonia (R01579, EC 3.5.1.2). Catalysed by phosphoribosylformylglycinamidine synthase subunit PurQ / glutaminase: purQ.
  Itaconate <=> Itaconyl-CoA. ATP + Itaconate + CoA <=> ADP + Orthophosphate + Itaconyl-CoA (R02404, EC 6.2.1.5). Catalysed by succinyl-CoA synthetase alpha subunit: sucD; succinyl-CoA synthetase beta subunit: sucC.
  Guanosine 3'-diphosphate 5'-triphosphate <=> Guanosine 3',5'-bis(diphosphate). Guanosine 3'-diphosphate 5'-triphosphate + H2O <=> Guanosine 3',5'-bis(diphosphate) + Orthophosphate (R03409, EC 3.6.1.11, 3.6.1.40). Catalysed by exopolyphosphatase / guanosine-5'-triphosphate,3'-diphosphate pyrophosphatase: WCX87_09240.
  GDP <=> GTP. GTP + Pyruvate <=> GDP + Phosphoenolpyruvate (R00430, EC 2.7.1.40). Catalysed by pyruvate kinase: pyk.
  Guanine <=> GMP. GMP + Diphosphate <=> Guanine + 5-Phospho-alpha-D-ribose 1-diphosphate (R01229, EC 2.4.2.22). Catalysed by xanthine phosphoribosyltransferase: WCX87_01215.
  Xanthine <=> Xanthosine 5'-phosphate. Xanthosine 5'-phosphate + Diphosphate <=> Xanthine + 5-Phospho-alpha-D-ribose 1-diphosphate (R02142, EC 2.4.2.22). Catalysed by xanthine phosphoribosyltransferase: WCX87_01215.
  Xanthosine 5'-phosphate <=> Xanthosine. Xanthosine 5'-phosphate + H2O <=> Xanthosine + Orthophosphate (R02719, EC 3.1.3.5). Catalysed by 5'/3'-nucleotidase: surE.
  dGTP <=> dGMP. dGTP + H2O <=> dGMP + Diphosphate (R01855, EC 3.6.1.-). Catalysed by XTP/dITP diphosphohydrolase: rdgB (WCX87_10400).
  Deoxyguanosine <=> dGMP. dGMP + H2O <=> Deoxyguanosine + Orthophosphate (R01968, EC 3.1.3.5). Catalysed by 5'/3'-nucleotidase: surE.
  Tetrahydrofolate <=> 10-Formyltetrahydrofolate. 10-Formyltetrahydrofolate + H2O <=> Formate + Tetrahydrofolate (R00944, EC 3.5.1.10). Catalysed by formyltetrahydrofolate deformylase: purU (WCX87_05475).
  Tetrahydrofolate <=> 10-Formyltetrahydrofolate. L-Methionyl-tRNA + 10-Formyltetrahydrofolate <=> Tetrahydrofolate + N-Formylmethionyl-tRNA (R03940, EC 2.1.2.9). Catalysed by methionyl-tRNA formyltransferase: fmt (WCX87_03920).
  Tetrahydrofolate <=> 5,10-Methenyltetrahydrofolate. 5'-Phosphoribosylglycinamide + 5,10-Methenyltetrahydrofolate + H2O <=> 5'-Phosphoribosyl-N-formylglycinamide + Tetrahydrofolate (R04326, EC 2.1.2.2). Catalysed by phosphoribosylglycinamide formyltransferase 1: purN.
  dATP <=> dADP. dATP + Pyruvate <=> dADP + Phosphoenolpyruvate (R01138, EC 2.7.1.40). Catalysed by pyruvate kinase: pyk.
  dADP <=> dAMP. ATP + dAMP <=> ADP + dADP (R01547, EC 2.7.4.3). Catalysed by adenylate kinase: WCX87_05535.
  dAMP <=> Deoxyadenosine. dAMP + H2O <=> Deoxyadenosine + Orthophosphate (R02088, EC 3.1.3.5). Catalysed by 5'/3'-nucleotidase: surE.
  Dimethylallyl diphosphate <=> tRNA containing 6-isopentenyladenosine. Dimethylallyl diphosphate + tRNA adenine <=> Diphosphate + tRNA containing 6-isopentenyladenosine (R01122, EC 2.5.1.75). Catalysed by tRNA dimethylallyltransferase: miaA (WCX87_01425).
  D-Fructose 1-phosphate <=> Glycerone phosphate. D-Fructose 1-phosphate <=> Glycerone phosphate + D-Glyceraldehyde (R02568, EC 4.1.2.13). Catalysed by fructose-bisphosphate aldolase, class II: fbaA.
  CTP <=> CMP. CTP + H2O <=> CMP + Diphosphate (R00515, EC 3.6.1.-). Catalysed by nucleoside triphosphate pyrophosphatase: maf (WCX87_00430).
  CMP <=> Cytidine. CMP + H2O <=> Cytidine + Orthophosphate (R00511, EC 3.1.3.5). Catalysed by 5'/3'-nucleotidase: surE.
  dUDP <=> dUMP. ATP + dUMP <=> ADP + dUDP (R02098, EC 2.7.4.9). Catalysed by dTMP kinase: tmk.
  dUMP <=> dCMP. dCMP + H2O <=> dUMP + Ammonia (R01663, EC 3.5.4.12). Catalysed by dCMP deaminase: WCX87_00510.
  Uroporphyrinogen I <=> Coproporphyrinogen I. Uroporphyrinogen I <=> Coproporphyrinogen I + 4 CO2 (R04972, EC 4.1.1.37). Catalysed by uroporphyrinogen decarboxylase: hemE.
  alpha-D-Ribose 1-phosphate <=> D-Ribose 5-phosphate (R01057, EC 5.4.2.2). Catalysed by phosphoglucomutase: pgm; phosphomannomutase / phosphoglucomutase: WCX87_02220.
  UMP <=> UTP. UTP + H2O <=> UMP + Diphosphate (R00662, EC 3.6.1.-). Catalysed by nucleoside triphosphate pyrophosphatase: maf.
  UMP <=> Uridine. UMP + H2O <=> Uridine + Orthophosphate (R00963, EC 3.1.3.5). Catalysed by 5'/3'-nucleotidase: surE.
  UMP <=> Uracil. UMP + Diphosphate <=> Uracil + 5-Phospho-alpha-D-ribose 1-diphosphate (R00966, EC 2.4.2.9). Catalysed by uracil phosphoribosyltransferase: upp (WCX87_06170).
  Thiamin diphosphate <=> Thiamin triphosphate. Thiamin diphosphate + ADP <=> Thiamin triphosphate + AMP (R11319, EC 2.7.4.3). Catalysed by adenylate kinase: WCX87_05535.
  2-Polyprenyl-6-methoxy-1,4-benzoquinone <=> 2-Polyprenyl-3-methyl-6-methoxy-1,4-benzoquinone. 2-Polyprenyl-6-methoxy-1,4-benzoquinone + S-Adenosyl-L-methionine <=> 2-Polyprenyl-3-methyl-6-methoxy-1,4-benzoquinone + S-Adenosyl-L-homocysteine (R08774). Catalysed by demethylmenaquinone methyltransferase / 2-methoxy-6-polyprenyl-1,4-benzoquinol methylase: ubiE.
  UDP-N-acetylmuramoyl-L-alanyl-gamma-D-glutamyl-meso-2,6-diaminopimelate <=> UDP-N-acetylmuramoyl-L-alanyl-D-glutamyl-6-carboxy-L-lysyl-D-alanyl-D-alanine. ATP + UDP-N-acetylmuramoyl-L-alanyl-gamma-D-glutamyl-meso-2,6-diaminopimelate + D-Alanyl-D-alanine <=> ADP + Orthophosphate + UDP-N-acetylmuramoyl-L-alanyl-D-glutamyl-6-carboxy-L-lysyl-D-alanyl-D-alanine (R04617, EC 6.3.2.10). Catalysed by UDP-N-acetylmuramoyl-tripeptide--D-alanyl-D-alanine ligase: murF (WCX87_06070).
  UDP-N-acetylmuramoyl-L-alanyl-D-glutamyl-6-carboxy-L-lysyl-D-alanyl-D-alanine <=> Undecaprenyl-diphospho-N-acetylmuramoyl-L-alanyl-D-glutamyl-meso-2,6-diaminopimeloyl-D-alanyl-D-alanine. UDP-N-acetylmuramoyl-L-alanyl-D-glutamyl-6-carboxy-L-lysyl-D-alanyl-D-alanine + di-trans,poly-cis-Undecaprenyl phosphate <=> UMP + Undecaprenyl-diphospho-N-acetylmuramoyl-L-alanyl-D-glutamyl-meso-2,6-diaminopimeloyl-D-alanyl-D-alanine (R05630, EC 2.7.8.13). Catalysed by phospho-N-acetylmuramoyl-pentapeptide-transferase: mraY (WCX87_09635).
  Undecaprenyl-diphospho-N-acetylmuramoyl-L-alanyl-D-glutamyl-meso-2,6-diaminopimeloyl-D-alanyl-D-alanine <=> Undecaprenyl-diphospho-N-acetylmuramoyl-(N-acetylglucosamine)-L-alanyl-D-glutamyl-meso-2,6-diaminopimeloyl-D-alanyl-D-alanine. Undecaprenyl-diphospho-N-acetylmuramoyl-L-alanyl-D-glutamyl-meso-2,6-diaminopimeloyl-D-alanyl-D-alanine + UDP-N-acetyl-alpha-D-glucosamine <=> Undecaprenyl-diphospho-N-acetylmuramoyl-(N-acetylglucosamine)-L-alanyl-D-glutamyl-meso-2,6-diaminopimeloyl-D-alanyl-D-alanine + UDP (R05032, EC 2.4.1.227). Catalysed by UDP-N-acetylglucosamine--N-acetylmuramyl-(pentapeptide) pyrophosphoryl-undecaprenol N-acetylglucosamine transferase: murG (WCX87_01450).
  5-Dehydro-4-deoxy-D-glucarate <=> 2-Hydroxy-3-oxopropanoate. 5-Dehydro-4-deoxy-D-glucarate <=> Pyruvate + 2-Hydroxy-3-oxopropanoate (R02754, EC 4.1.2.20). Catalysed by 2-dehydro-3-deoxyglucarate aldolase: WCX87_03570.
  Nicotinate D-ribonucleotide <=> Nicotinate D-ribonucleoside. Nicotinate D-ribonucleotide + H2O <=> Nicotinate D-ribonucleoside + Orthophosphate (R03346, EC 3.1.3.5). Catalysed by 5'/3'-nucleotidase: surE.
  dGDP <=> dGTP. dGTP + Pyruvate <=> dGDP + Phosphoenolpyruvate (R01858, EC 2.7.1.40). Catalysed by pyruvate kinase: pyk.
  dGDP <=> dGMP. ATP + dGMP <=> ADP + dGDP (R02090, EC 2.7.4.8). Catalysed by guanylate kinase: gmk.
  2-(alpha-D-Mannosyl)-3-phosphoglycerate <=> 2-O-(alpha-D-Mannosyl)-D-glycerate. 2-(alpha-D-Mannosyl)-3-phosphoglycerate + H2O <=> 2-O-(alpha-D-Mannosyl)-D-glycerate + Orthophosphate (R05790, EC 3.1.3.70). Catalysed by mannosyl-3-phosphoglycerate phosphatase: WCX87_10205.
  L-Alanine <=> Pyruvate. L-Alanine + NAD+ + H2O <=> Pyruvate + Ammonia + NADH + H+ (R00396, EC 1.4.1.1). Catalysed by alanine dehydrogenase: ald (WCX87_07705).
  Indole <=> L-Tryptophan. L-Serine + Indole <=> L-Tryptophan + H2O (R00674, EC 4.2.1.20). Catalysed by tryptophan synthase alpha chain: trpA.
  O-Phospho-L-serine <=> L-Cysteine. O-Phospho-L-serine + Hydrogen sulfide <=> L-Cysteine + Orthophosphate (R07274, EC 2.5.1.47). Catalysed by cysteine synthase: cysK.
  dTTP <=> dTMP. dTTP + H2O <=> dTMP + Diphosphate (R11323, EC 3.6.1.-). Catalysed by nucleoside triphosphate pyrophosphatase: maf.
  Thymidine <=> dTMP. dTMP + H2O <=> Thymidine + Orthophosphate (R01569, EC 3.1.3.5). Catalysed by 5'/3'-nucleotidase: surE.
  7,8-Diaminononanoate <=> 8-Amino-7-(carboxyamino)nonanoate. 7,8-Diaminononanoate + CO2 <=> 8-Amino-7-(carboxyamino)nonanoate (R12933, EC 6.3.3.3). Catalysed by dethiobiotin synthetase: bioD.
  Urea-1-carboxylate <=> CO2. Urea-1-carboxylate + H2O <=> 2 CO2 + 2 Ammonia (R00005, EC 3.5.1.54). Catalysed by allophanate hydrolase: atzF (WCX87_06580).
  Reduced FMN <=> Dimethylbenzimidazole. Reduced FMN + Oxygen <=> Dimethylbenzimidazole + D-Erythrose 4-phosphate + H2O (R09083, EC 1.13.11.79). Catalysed by 5,6-dimethylbenzimidazole synthase: bluB (WCX87_05815).
  Propanoate <=> Propanoyl-CoA. ATP + Propanoate + CoA <=> AMP + Diphosphate + Propanoyl-CoA (R00925, EC 6.2.1.1). Catalysed by acetyl-CoA synthetase: acs.
  N-Carbamoylputrescine <=> Putrescine. N-Carbamoylputrescine + H2O <=> Putrescine + CO2 + Ammonia (R01152, EC 3.5.1.53). Catalysed by N-carbamoylputrescine amidase: aguB (WCX87_01730).
  N1-[(S)-3-amino-3-carboxypropyl]agmatine <=> N1-(3-Aminopropyl)agmatine. N1-[(S)-3-amino-3-carboxypropyl]agmatine <=> N1-(3-Aminopropyl)agmatine + CO2 (R13284, EC 4.1.1.127). Catalysed by carboxyaminopropylagmatine decarboxylase: nspC (WCX87_05270).
  sn-Glycerol 3-phosphate <=> Glycerone phosphate. sn-Glycerol 3-phosphate + NAD+ <=> Glycerone phosphate + NADH + H+ (R00842, EC 1.1.1.94). Catalysed by glycerol-3-phosphate dehydrogenase (NAD(P)+): WCX87_04110.
  sn-Glycerol 3-phosphate <=> Glycerone phosphate. sn-Glycerol 3-phosphate + NADP+ <=> Glycerone phosphate + NADPH + H+ (R00844, EC 1.1.1.94). Catalysed by glycerol-3-phosphate dehydrogenase (NAD(P)+): WCX87_04110.
  CDP-diacylglycerol <=> Phosphatidylglycerophosphate. CDP-diacylglycerol + sn-Glycerol 3-phosphate <=> CMP + Phosphatidylglycerophosphate (R01801, EC 2.7.8.5). Catalysed by CDP-diacylglycerol---glycerol-3-phosphate 3-phosphatidyltransferase: pgsA (WCX87_06145).
  Phosphatidylglycerophosphate <=> Phosphatidylglycerol. Phosphatidylglycerophosphate + H2O <=> Phosphatidylglycerol + Orthophosphate (R02029, EC 3.1.3.27). Catalysed by phosphatidylglycerophosphatase A: WCX87_03405.
  D-Glucose 6-phosphate <=> D-Fructose 6-phosphate (R00771, EC 5.3.1.9). Catalysed by glucose-6-phosphate isomerase: WCX87_02665.
  Cys-Gly <=> Glycine + L-Cysteine. Cys-Gly + H2O <=> L-Cysteine + Glycine (R00899, EC 3.4.11.2). Catalysed by aminopeptidase N: pepN (WCX87_09000).
  R-S-Cysteinylglycine <=> S-Substituted L-cysteine. R-S-Cysteinylglycine + H2O <=> S-Substituted L-cysteine + Glycine (R04951, EC 3.4.11.2). Catalysed by aminopeptidase N: pepN.
  L-Asparagine <=> L-Aspartate. L-Asparagine + H2O <=> L-Aspartate + Ammonia (R00485, EC 3.5.1.1). Catalysed by L-asparaginase: WCX87_11160.
  L-Asparagine <=> L-Aspartate. ATP + L-Aspartate + L-Glutamine + H2O <=> AMP + Diphosphate + L-Asparagine + L-Glutamate (R00578, EC 6.3.5.4). Catalysed by asparagine synthase (glutamine-hydrolysing): asnB (WCX87_00480).
  ITP <=> IMP. ITP + H2O <=> IMP + Diphosphate (R00720, EC 3.6.1.66). Catalysed by XTP/dITP diphosphohydrolase: rdgB.
  ITP <=> IDP. ATP + IDP <=> ADP + ITP (R00722, EC 2.7.4.6). Catalysed by nucleoside-diphosphate kinase: ndk.
  Acyl-[acyl-carrier protein] <=> trans-2,3-Dehydroacyl-[acyl-carrier protein]. Acyl-[acyl-carrier protein] + NADP+ <=> trans-2,3-Dehydroacyl-[acyl-carrier protein] + NADPH + H+ (R01404, EC 1.3.1.10). Catalysed by enoyl-[acyl-carrier protein] reductase I: fabI.
  Deoxycytidine <=> dCMP. dCMP + H2O <=> Deoxycytidine + Orthophosphate (R01664, EC 3.1.3.5). Catalysed by 5'/3'-nucleotidase: surE.
  Nicotinamide-beta-riboside <=> Nicotinamide D-ribonucleotide. Nicotinamide D-ribonucleotide + H2O <=> Nicotinamide-beta-riboside + Orthophosphate (R02323, EC 3.1.3.5). Catalysed by 5'/3'-nucleotidase: surE.
  Nicotinamide D-ribonucleotide <=> NAD+. ATP + Nicotinamide D-ribonucleotide <=> Diphosphate + NAD+ (R00137, EC 2.7.7.18). Catalysed by nicotinate-nucleotide adenylyltransferase: nadD.
  Deoxyuridine <=> dUMP. dUMP + H2O <=> Deoxyuridine + Orthophosphate (R02102, EC 3.1.3.5). Catalysed by 5'/3'-nucleotidase: surE.
  beta-D-Fructose 6-phosphate <=> alpha-D-Glucose 6-phosphate. alpha-D-Glucose 6-phosphate <=> beta-D-Fructose 6-phosphate (R02740, EC 5.3.1.9). Catalysed by glucose-6-phosphate isomerase: WCX87_02665.
  3-Oxoacyl-[acyl-carrier protein] <=> (3R)-3-Hydroxyacyl-[acyl-carrier protein]. (3R)-3-Hydroxyacyl-[acyl-carrier protein] + NADP+ <=> 3-Oxoacyl-[acyl-carrier protein] + NADPH + H+ (R02767, EC 1.1.1.100). Catalysed by 3-oxoacyl-[acyl-carrier protein] reductase: fabG.
  UDP-N-acetylmuramoyl-L-alanine <=> UDP-N-acetylmuramoyl-L-alanyl-D-glutamate. ATP + UDP-N-acetylmuramoyl-L-alanine + D-Glutamate <=> ADP + Orthophosphate + UDP-N-acetylmuramoyl-L-alanyl-D-glutamate (R02783, EC 6.3.2.9). Catalysed by UDP-N-acetylmuramoylalanine--D-glutamate ligase: murD (WCX87_09640).
  UDP-N-acetylmuramoyl-L-alanyl-gamma-D-glutamyl-L-lysine <=> UDPMurNAc(oyl-L-Ala-D-gamma-Glu-L-Lys-D-Ala-D-Ala). ATP + UDP-N-acetylmuramoyl-L-alanyl-gamma-D-glutamyl-L-lysine + D-Alanyl-D-alanine <=> ADP + Orthophosphate + UDPMurNAc(oyl-L-Ala-D-gamma-Glu-L-Lys-D-Ala-D-Ala) (R04573, EC 6.3.2.10). Catalysed by UDP-N-acetylmuramoyl-tripeptide--D-alanyl-D-alanine ligase: murF.
  UDPMurNAc(oyl-L-Ala-D-gamma-Glu-L-Lys-D-Ala-D-Ala) <=> MurAc(oyl-L-Ala-D-gamma-Glu-L-Lys-D-Ala-D-Ala)-diphospho-undecaprenol. UDPMurNAc(oyl-L-Ala-D-gamma-Glu-L-Lys-D-Ala-D-Ala) + di-trans,poly-cis-Undecaprenyl phosphate <=> UMP + MurAc(oyl-L-Ala-D-gamma-Glu-L-Lys-D-Ala-D-Ala)-diphospho-undecaprenol (R05629, EC 2.7.8.13). Catalysed by phospho-N-acetylmuramoyl-pentapeptide-transferase: mraY.
  MurAc(oyl-L-Ala-D-gamma-Glu-L-Lys-D-Ala-D-Ala)-diphospho-undecaprenol <=> Undecaprenyl-diphospho-N-acetylmuramoyl-(N-acetylglucosamine)-L-alanyl-gamma-D-glutamyl-L-lysyl-D-alanyl-D-alanine. MurAc(oyl-L-Ala-D-gamma-Glu-L-Lys-D-Ala-D-Ala)-diphospho-undecaprenol + UDP-N-acetyl-alpha-D-glucosamine <=> Undecaprenyl-diphospho-N-acetylmuramoyl-(N-acetylglucosamine)-L-alanyl-gamma-D-glutamyl-L-lysyl-D-alanyl-D-alanine + UDP (R05662, EC 2.4.1.227). Catalysed by UDP-N-acetylglucosamine--N-acetylmuramyl-(pentapeptide) pyrophosphoryl-undecaprenol N-acetylglucosamine transferase: murG.
  XTP <=> Xanthosine 5'-phosphate. XTP + H2O <=> Xanthosine 5'-phosphate + Diphosphate (R02720, EC 3.6.1.66). Catalysed by XTP/dITP diphosphohydrolase: rdgB.
  3'-AMP <=> Adenosine. 3'-AMP + H2O <=> Adenosine + Orthophosphate (R01562, EC 3.1.3.6). Catalysed by 5'/3'-nucleotidase: surE.
  3'-UMP <=> Uridine. 3'-UMP + H2O <=> Uridine + Orthophosphate (R01877, EC 3.1.3.6). Catalysed by 5'/3'-nucleotidase: surE.
  Carbamate <=> Carbamoyl phosphate. ATP + Carbamate <=> ADP + Carbamoyl phosphate (R01395, EC 6.3.5.5). Catalysed by carbamoyl-phosphate synthase large subunit: carB; carbamoyl-phosphate synthase small subunit: carA.
  D-Allose 6-phosphate <=> D-Allulose 6-phosphate (R09030, EC 5.3.1.6). Catalysed by ribose 5-phosphate isomerase B: rpiB.
  Glutaminyl-tRNA <=> L-Glutamyl-tRNA(Gln). Glutaminyl-tRNA + L-Glutamate + Orthophosphate + ADP <=> L-Glutamyl-tRNA(Gln) + L-Glutamine + ATP + H2O (R03905, EC 6.3.5.7). Catalysed by aspartyl-tRNA(Asn)/glutamyl-tRNA(Gln) amidotransferase subunit A: gatA (WCX87_07320); aspartyl-tRNA(Asn)/glutamyl-tRNA(Gln) amidotransferase subunit B: gatB (WCX87_04095); aspartyl-tRNA(Asn)/glutamyl-tRNA(Gln) amidotransferase subunit C: gatC (WCX87_06460).
  3'-CMP <=> Cytidine. 3'-CMP + H2O <=> Cytidine + Orthophosphate (R02370, EC 3.1.3.6). Catalysed by 5'/3'-nucleotidase: surE.
  Selenohomocysteine <=> L-Selenomethionine. Selenohomocysteine + 5-Methyltetrahydropteroyltri-L-glutamate <=> L-Selenomethionine + Tetrahydropteroyltri-L-glutamate (R09365, EC 2.1.1.13). Catalysed by 5-methyltetrahydrofolate--homocysteine methyltransferase: metH.
  L-Selenomethionine <=> Selenomethionyl-tRNA(Met). ATP + L-Selenomethionine + tRNA(Met) <=> AMP + Diphosphate + Selenomethionyl-tRNA(Met) (R04773, EC 6.1.1.10). Catalysed by methionyl-tRNA synthetase: metG (WCX87_04885).
  Guanosine 3'-phosphate <=> Guanosine. Guanosine 3'-phosphate + H2O <=> Guanosine + Orthophosphate (R02148, EC 3.1.3.6). Catalysed by 5'/3'-nucleotidase: surE.
  Acyl-[acyl-carrier protein] <=> Acyl phosphate. Acyl-[acyl-carrier protein] + Orthophosphate <=> Acyl phosphate + Acyl-carrier protein (R12240, EC 2.3.1.274). Catalysed by phosphate acyltransferase: plsX (WCX87_09030).

[Other genes on the map]
  ccoN (WCX87_10340): cytochrome c oxidase cbb3-type subunit I [K00404; EC 7.1.1.9]
  ccoO (WCX87_10335): cytochrome c oxidase cbb3-type subunit II [K00405]
  WCX87_10325: c-type cytochrome [K00406]
  petA (WCX87_10115): ubiquinol-cytochrome c reductase iron-sulfur subunit [K00411; EC 7.1.1.8]
  WCX87_10105: c-type cytochrome [K00413]
  WCX87_01850: plasma-membrane proton-efflux P-type ATPase [K01535; EC 7.1.2.1]
  WCX87_03940: FoF1 ATP synthase subunit B' [K02109]
  atpA (WCX87_03955): F-type H+/Na+-transporting ATPase subunit alpha [K02111; EC 7.1.2.2, 7.2.2.1]
  atpD (WCX87_03965): F-type H+/Na+-transporting ATPase subunit beta [K02112; EC 7.1.2.2, 7.2.2.1]
  WCX87_03950: F0F1 ATP synthase subunit delta [K02113]
  atpC (WCX87_03970): F-type H+-transporting ATPase subunit epsilon [K02114]
  atpG (WCX87_03960): F-type H+-transporting ATPase subunit gamma [K02115]
  waaF (WCX87_11105): lipopolysaccharide heptosyltransferase II [K02843; EC 2.4.99.24]
  mrdA (WCX87_05660): penicillin-binding protein 2 [K05515; EC 3.4.16.4]

[Modules complete in this genome]
  Valine/isoleucine biosynthesis, pyruvate => valine / 2-oxobutanoate => isoleucine (M00019)
  Cysteine biosynthesis, serine => cysteine (M00021)
  Shikimate pathway, phosphoenolpyruvate + erythrose-4P => chorismate (M00022)
  Tryptophan biosynthesis, chorismate => tryptophan (M00023)
  Histidine biosynthesis, PRPP => histidine (M00026)
  Ornithine biosynthesis, glutamate => ornithine (M00028)
  Adenine ribonucleotide biosynthesis, IMP => ADP,ATP (M00049)
  Pyrimidine ribonucleotide biosynthesis, UMP => UDP/UTP,CDP/CTP (M00052)
  Cytochrome c oxidase, cbb3-type (M00156)
  CMP-KDO biosynthesis, ribulose-5P => CMP-KDO (M00063)
  ADP-LDmanHep biosynthesis, sedoheptulose-7P => ADP-LDmanHep (M00064)
  Citrate cycle, first carbon oxidation, oxaloacetate => 2-oxoglutarate (M00010)
  Citrate cycle, second carbon oxidation, 2-oxoglutarate => oxaloacetate (M00011)
  Glycolysis, core module involving three-carbon compounds (M00002)
  PRPP biosynthesis, ribose-5P => PRPP (M00005)
  Glycolysis (Embden-Meyerhof pathway), glucose => pyruvate (M00001)
  Pantothenate biosynthesis, valine/L-aspartate => pantothenate (M00119)
  Pentose phosphate pathway, non-oxidative phase, fructose-6P => ribose-5P (M00007)
  Proline biosynthesis, glutamate => proline (M00015)
  Lysine biosynthesis, succinyl-DAP pathway, aspartate => lysine (M00016)
  Coenzyme A biosynthesis, pantothenate => CoA (M00120)
  Heme biosynthesis, plants and bacteria, glutamate => heme (M00121)
  Biotin biosynthesis, pimeloyl-ACP/CoA => biotin (M00123)
  Reductive citrate cycle (Arnon-Buchanan cycle) (M00173)
  Cytochrome bc1 complex respiratory unit (M00151)
  UDP-Glc biosynthesis, Glc => UDP-Glc (M00549)
  Isoleucine biosynthesis, threonine => 2-oxobutanoate => isoleucine (M00570)
  F-type ATPase, prokaryotes and chloroplasts (M00157)
  Phosphate acetyltransferase-acetate kinase pathway, acetyl-CoA => acetate (M00579)
  Leucine biosynthesis, 2-oxoisovalerate => 2-oxoisocaproate (M00432)
  Fatty acid biosynthesis, elongation (M00083)
  Pyruvate oxidation, pyruvate => acetyl-CoA (M00307)
  Phosphatidylethanolamine (PE) biosynthesis, PA => PS => PE (M00093)
  dTDP-L-Rha biosynthesis, Glc-1P => dTDP-L-Rha (M00793)
  UDP-GlcNAc biosynthesis, prokaryotes, Fru-6P => UDP-GlcNAc (M00909)
  UDP-MurNAc biosynthesis, Fru-6P => UDP-MurNAc (M00995)
  PreQ1 biosynthesis, GTP => 7-Aminomethyl-7-deazaguanine (M00988)
  UDP-BacNAc4NAc biosynthesis, UDP-GlcNAc => UDP-BacNAc4NAc (M01010)
